Pathway: Degradation of aromatic compounds - Citrobacter sp. TSA-1
KEGG pathway cib01220
Organism: Citrobacter sp. TSA-1 (Prokaryotes > Bacteria > Enterobacteria > Citrobacter)
Projected from a reference pathway through KEGG orthologs, so not all of it need apply to this organism.
Class: Pathway map

Microorganisms are known to be capable of degrading diverse chemical substances including man-made chemicals in the environment that are mostly aromatic compounds. This diagram illustrates combination patterns of reaction modules for biodegradation of aromatic compounds, consisting of three main types of ring dihydroxylation modules, followed by meta- or ortho-cleavage modules, together with an optional preprocessing module for converting methyl group to carboxyl group on the aromatic ring.

Trans-cinnamate degradation, trans-cinnamate => acetyl-CoA (module M00545, complete in this genome):
(1) trans-Cinnamate => cis-3-(3-Carboxyethenyl)-3,5-cyclohexadiene-1,2-diol. trans-Cinnamate + Oxygen + NADH + H+ <=> cis-3-(3-Carboxyethenyl)-3,5-cyclohexadiene-1,2-diol + NAD+ (R06783, EC 1.14.12.19). Catalysed by 3-phenylpropionate/trans-cinnamate dioxygenase ferredoxin reductase component: HF677_006305; 3-phenylpropionate/trans-cinnamate dioxygenase subunit alpha: HF677_006325; 3-phenylpropionate/trans-cinnamate dioxygenase subunit beta: HF677_006320.
(2) cis-3-(3-Carboxyethenyl)-3,5-cyclohexadiene-1,2-diol => trans-2,3-Dihydroxycinnamate. cis-3-(3-Carboxyethenyl)-3,5-cyclohexadiene-1,2-diol + NAD+ <=> trans-2,3-Dihydroxycinnamate + NADH + H+ (R06785, EC 1.3.1.87). Catalysed by 2,3-dihydroxy-2,3-dihydrophenylpropionate dehydrogenase: hcaB (HF677_006310).
(3) From the substrate of step 1: trans-Cinnamate => trans-3-Hydroxycinnamate. Reaction R06781. No gene is listed for this step.
(4) trans-3-Hydroxycinnamate => trans-2,3-Dihydroxycinnamate. trans-3-Hydroxycinnamate + Oxygen + NADH + H+ <=> trans-2,3-Dihydroxycinnamate + H2O + NAD+ (R06787, EC 1.14.13.127). Catalysed by 3-(3-hydroxy-phenyl)propionate hydroxylase: HF677_018195.
(5) trans-2,3-Dihydroxycinnamate => 2-Hydroxy-6-ketononatrienedioate. trans-2,3-Dihydroxycinnamate + Oxygen <=> 2-Hydroxy-6-ketononatrienedioate (R06788, EC 1.13.11.16). Catalysed by 2,3-dihydroxyphenylpropionate 1,2-dioxygenase: mhpB (HF677_018190).
(6) 2-Hydroxy-6-ketononatrienedioate => 2-Hydroxy-2,4-pentadienoate. 2-Hydroxy-6-ketononatrienedioate + H2O <=> 2-Hydroxy-2,4-pentadienoate + Fumarate (R06789, EC 3.7.1.14). Catalysed by 2-hydroxy-6-oxonona-2,4-dienedioate hydrolase: HF677_018185.
(7) 2-Hydroxy-2,4-pentadienoate => 4-Hydroxy-2-oxopentanoate. 2-Hydroxy-2,4-pentadienoate + H2O <=> 4-Hydroxy-2-oxopentanoate (R02601, EC 4.2.1.80). Catalysed by 2-keto-4-pentenoate hydratase: mhpD (HF677_018180).
(8) 4-Hydroxy-2-oxopentanoate => Acetaldehyde. Acetaldehyde + Pyruvate <=> 4-Hydroxy-2-oxopentanoate (R00750, EC 4.1.3.39). Catalysed by 4-hydroxy 2-oxovalerate aldolase: dmpG (HF677_018170).
(9) Acetaldehyde => Acetyl-CoA. Acetaldehyde + CoA + NAD+ <=> Acetyl-CoA + NADH + H+ (R00228, EC 1.2.1.10). Catalysed by acetaldehyde dehydrogenase / alcohol dehydrogenase: adhE (HF677_010830); acetaldehyde dehydrogenase: HF677_018175.

Further reactions:
- 2-Hydroxymuconate <=> gamma-Oxalocrotonate (R03966, EC 5.3.2.6). Catalysed by 4-oxalocrotonate tautomerase: pptA (HF677_011730), HF677_012625.
- 2-Hydroxy-5-methyl-cis,cis-muconate <=> 2-Oxo-5-methyl-cis-muconate (R05389, EC 5.3.2.6). Catalysed by 4-oxalocrotonate tautomerase: pptA, HF677_012625.
- Succinate + 2-Hydroxy-2,4-pentadienoate => 2-Hydroxy-6-oxonona-2,4-diene-1,9-dioate. 2-Hydroxy-2,4-pentadienoate + Succinate <=> 2-Hydroxy-6-oxonona-2,4-diene-1,9-dioate + H2O (R02603, EC 3.7.1.14). Catalysed by 2-hydroxy-6-oxonona-2,4-dienedioate hydrolase: HF677_018185.
- 3-Carboxy-cis,cis-muconate => 2-Carboxy-2,5-dihydro-5-oxofuran-2-acetate. 2-Carboxy-2,5-dihydro-5-oxofuran-2-acetate <=> 3-Carboxy-cis,cis-muconate (R03307, EC 5.5.1.2). Catalysed by 3-carboxy-cis,cis-muconate cycloisomerase: HF677_007035.
- 2-Carboxy-2,5-dihydro-5-oxofuran-2-acetate => 2-Oxo-2,3-dihydrofuran-5-acetate. 2-Carboxy-2,5-dihydro-5-oxofuran-2-acetate <=> 2-Oxo-2,3-dihydrofuran-5-acetate + CO2 (R03470, EC 4.1.1.44). Catalysed by 4-carboxymuconolactone decarboxylase: HF677_022610.
- Phenol => 4-Hydroxybenzoate. 4-Hydroxybenzoate <=> Phenol + CO2 (R01238, EC 4.1.1.61). Catalysed by flavin prenyltransferase: HF677_007575.
- 3-(3-Hydroxyphenyl)propanoic acid => 3-(2,3-Dihydroxyphenyl)propanoate. 3-(3-Hydroxyphenyl)propanoic acid + Oxygen + NADH + H+ <=> 3-(2,3-Dihydroxyphenyl)propanoate + H2O + NAD+ (R06786, EC 1.14.13.127). Catalysed by 3-(3-hydroxy-phenyl)propionate hydroxylase: HF677_018195.
- 3-(2,3-Dihydroxyphenyl)propanoate => 2-Hydroxy-6-oxonona-2,4-diene-1,9-dioate. 3-(2,3-Dihydroxyphenyl)propanoate + Oxygen <=> 2-Hydroxy-6-oxonona-2,4-diene-1,9-dioate (R04376, EC 1.13.11.16). Catalysed by 2,3-dihydroxyphenylpropionate 1,2-dioxygenase: mhpB.
- Phenylpropanoate => cis-3-(Carboxy-ethyl)-3,5-cyclo-hexadiene-1,2-diol. Phenylpropanoate + Oxygen + NADH + H+ <=> cis-3-(Carboxy-ethyl)-3,5-cyclo-hexadiene-1,2-diol + NAD+ (R06782, EC 1.14.12.19). Catalysed by 3-phenylpropionate/trans-cinnamate dioxygenase ferredoxin reductase component: HF677_006305; 3-phenylpropionate/trans-cinnamate dioxygenase subunit alpha: HF677_006325; 3-phenylpropionate/trans-cinnamate dioxygenase subunit beta: HF677_006320.
- cis-3-(Carboxy-ethyl)-3,5-cyclo-hexadiene-1,2-diol => 3-(2,3-Dihydroxyphenyl)propanoate. cis-3-(Carboxy-ethyl)-3,5-cyclo-hexadiene-1,2-diol + NAD+ <=> 3-(2,3-Dihydroxyphenyl)propanoate + NADH + H+ (R06784, EC 1.3.1.87). Catalysed by 2,3-dihydroxy-2,3-dihydrophenylpropionate dehydrogenase: hcaB.
- 1-Hydroxymethylnaphthalene => 1-Naphthaldehyde. 1-Hydroxymethylnaphthalene + NAD+ <=> 1-Naphthaldehyde + NADH + H+ (R06917, EC 1.1.1.1). Catalysed by alcohol dehydrogenase: fucO (HF677_022835); S-(hydroxymethyl)glutathione dehydrogenase / alcohol dehydrogenase: HF677_011430; acetaldehyde dehydrogenase / alcohol dehydrogenase: adhE; alcohol dehydrogenase: yiaY (HF677_000680), fucO (HF677_022835).
- (2-Naphthyl)methanol => 2-Naphthaldehyde. (2-Naphthyl)methanol + NAD+ <=> 2-Naphthaldehyde + NADH + H+ (R06927, EC 1.1.1.1). Catalysed by alcohol dehydrogenase: fucO; S-(hydroxymethyl)glutathione dehydrogenase / alcohol dehydrogenase: HF677_011430; acetaldehyde dehydrogenase / alcohol dehydrogenase: adhE; alcohol dehydrogenase: yiaY, fucO.

Modules complete in this genome:
- Trans-cinnamate degradation, trans-cinnamate => acetyl-CoA (M00545)
